Gut microbiome atlas model msp_0092: Citrate cycle (TCA cycle)
Organism: Sutterella wadsworthensis 1 (metagenomic species pangenome msp_0092)
7 reactions.
The model file names no subsystems; reactions are grouped by the subsystem or pathway that their identifiers have in BiGG, VMH, KEGG or MetaCyc, so a group may be only a fragment of its pathway.

reaction | equation | compartment | EC | gene rule | PMID
(S)-malate:NAD+ oxidoreductase | NAD + L-Malate <-> NADH + Oxaloacetate + H+ | cytosol | 1.1.1.37 | - | -
Pyruvate:carbon-dioxide ligase (ADP-forming) | ATP + Pyruvate + H2CO3 <-> ADP + Phosphate + Oxaloacetate + H+ | cytosol | 6.4.1.1 | - | -
Isocitrate:NAD+ oxidoreductase (decarboxylating) | NAD + Isocitrate -> NADH + CO2 + 2-Oxoglutarate | cytosol | 1.1.1.41, 1.1.1.286 | - | -
(S)-Malate hydro-lyase | L-Malate <-> H2O + Fumarate | cytosol | 4.2.1.2 | - | -
Succinate:ubiquinone oxidoreductase | Succinate + Q <-> Fumarate + QH2 | cytosol | 1.3.5.1 | - | -
citrate hydro-lyase | Citrate <-> H2O + cis-Aconitate | cytosol | 4.2.1.3, 4.2.1.4 | - | -
isocitrate hydro-lyase | Isocitrate <-> H2O + cis-Aconitate | cytosol | 4.2.1.3 | - | -